One subsystem of SRR9275282.asm1 (Gibbons-Lab/2021_microbiome_course_data), a genome-scale metabolic model of an organism or community that the file does not name: 7 reactions and 6 genes.
The model file names no subsystems; reactions are grouped by the subsystem or pathway that their identifiers have in BiGG, VMH, KEGG or MetaCyc, so a group may be only a fragment of its pathway.

1. Benzaldehyde dehydrogenase, EC 1.2.1.28, 1.2.1.29
   Benzaldehyde + H2O + NAD+ <=> Benzoate + 2 H+ + NADH  (cytosol)
   Genes: k141_161_50
   Rhea 11840, 11841; KEGG R01419, R01486; MetaNetX MNXR96365

2. Benzylsuccinate synthase, EC 4.1.99.11
   Fumarate + Toluene <=> Benzylsuccinate  (cytosol)
   Genes: k141_109_10 and k141_109_9
   Rhea 10416, 10417; KEGG R05598; MetaNetX MNXR96369

3. Benzylsuccinate CoA-transferase, EC 2.8.3.15
   Benzylsuccinate + Succinyl-CoA <=> Benzylsuccinyl-CoA + Succinate  (cytosol)
   Rhea 16469, 16470; KEGG R05588; MetaNetX MNXR96368

4. Benzylsuccinyl-CoA dehydrogenase
   Benzylsuccinyl-CoA + FAD <=> FADH2 + E-Phenylitaconyl-CoA  (cytosol)
   Rhea 20876, 20877; MetaNetX MNXR96367

5. Phenylitaconyl-CoA hydratase, EC 4.2.1.-
   H2O + E-Phenylitaconyl-CoA <=> (Hydroxymethylphenyl)succinyl-CoA  (cytosol)
   Genes: k141_153_101
   KEGG R05599; MetaNetX MNXR102822

6. 2-[hydroxy(phenyl)methyl]-succinyl-CoA dehydrogenase
   (Hydroxymethylphenyl)succinyl-CoA + NAD+ <=> H+ + NADH + O-Succinylbenzoyl-CoA  (cytosol)
   Genes: k141_107_221 and k141_23_70
   MetaNetX MNXR100668

7. 4-hydroxybenzaldehyde dehydrogenase, EC 1.2.1.28, 1.2.1.64
   4-Hydroxybenzaldehyde + H2O + NAD+ <=> 4-Hydroxybenzoate + 2 H+ + NADH  (cytosol)
   Genes: k141_161_50
   Rhea 20305, 20306; KEGG R01293; MetaNetX MNXR105209

Subsystem: Aromatic Compound degradation